polybrominated dihydroxylated diphenyl ethers biosynthesis in an organism or community that the file does not name
Subsystem of Prokaryote_Universal (emmamglass/reconstructor), a genome-scale metabolic model of an organism or community that the file does not name. It holds 6 reactions.
The model file names no subsystems; reactions are grouped by the subsystem or pathway that their identifiers have in BiGG, VMH, KEGG or MetaCyc, so a group may be only a fragment of its pathway.

reaction | equation | compartment | EC | gene rule | PMID
rxn41808_c | O2 + 2 H+ + 4 Reduced-ferredoxins + 2 3,5-dibromobenzene-1,2-diol <-> 2 H2O + HBr + 4 Oxidized-ferredoxins + 3-bromo-5-(3,5-dibromo-2-hydroxyphenoxy)benzene-1,2-diol | cytosol | - | - | -
rxn42702_c | NADPH + O2 + 3 H+ + HBr + 3-bromo-4,5-dihydroxybenzoate <-> 2 H2O + NADP + CO2 + 3,5-dibromobenzene-1,2-diol | cytosol | - | - | -
rxn43083_c | O2 + 2 H+ + 4 Reduced-ferredoxins + 2 3,5-dibromobenzene-1,2-diol <-> 2 H2O + HBr + 4 Oxidized-ferredoxins + 5-bromo-3-(3,5-dibromo-2-hydroxyphenoxy)benzene-1,2-diol | cytosol | - | - | -
rxn45596_c | O2 + 2 H+ + 4 Reduced-ferredoxins + 2 3,5-dibromobenzene-1,2-diol <-> 2 H2O + HBr + 4 Oxidized-ferredoxins + 5-bromo-3-(2,4-dibromo-6-hydroxyphenoxy)benzene-1,2-diol | cytosol | - | - | -
rxn47307_c | O2 + 3 H+ + 4 Reduced-ferredoxins + 2 3,5-dibromobenzene-1,2-diol <-> 2 H2O + HBr + 4 Oxidized-ferredoxins + 3-bromo-5-(2,4-dibromo-6-hydroxyphenoxy)benzene-1,2-diol | cytosol | - | - | -
rxn48186_c | NADPH + O2 + 2 H+ + Protocatechuate + HBr <-> 2 H2O + NADP + 3-bromo-4,5-dihydroxybenzoate | cytosol | - | - | -